Fatty acid biosynthesis in Rickettsia rhipicephali (strain 3-7-female6-CWPP)
Subsystem of Path2Models BMID000000140773, a genome-scale metabolic model of Rickettsia rhipicephali (strain 3-7-female6-CWPP). It holds 42 reactions and 7 genes.
The model assigns no subsystems; reactions are grouped by the KEGG pathway of their KEGG reaction, so a group may be only a fragment of its pathway. Arrows are two-way because the pipeline did not curate directions.

reaction | equation | compartment | EC | gene rule | PMID
MNXR1839_i: R07765 | H(+) + NADH(2-) + (2E)-Octadecenoyl-[acp] <-> Octadecanoyl-[acyl-carrier protein] + NAD(+) | intracellular | 1.3.1.93 | MCC_03355 | -
MNXR59480_i: Acyl-[acyl-carrier-protein],hydrogen-donor:oxygen oxidoreductase | Oleoyl-[acyl-carrier protein] + 2 H2O + an oxidized electron acceptor <-> Octadecanoyl-[acyl-carrier protein] + AH2 + dioxygen | intracellular | 1.14.19.2 | MCC_00885 | -
MNXR1835_i: Hexadecanoyl-[acyl-carrier protein]:malonyl-CoA C-acyltransferase(decarboxylating, oxoacyl- and enoyl-reducing) | H(+) + NADH(2-) + trans-Hexadec-2-enoyl-[acp] <-> NAD(+) + palmitoyl-[acyl-carrier protein] | intracellular | 1.3.1.9, 2.3.1.86 | MCC_03355 | -
MNXR36453_i: R07762 | CO(2) + 3-Oxostearoyl-[acp] + holo-[acyl-carrier protein] <-> carboxyacetyl-[acyl-carrier protein] + palmitoyl-[acyl-carrier protein] | intracellular | 2.3.1.179, 2.3.1.199, 2.3.1.41 | MCC_07215 | -
MNXR1836_i: Hexadecanoyl-[acyl-carrier protein:malonyl-CoA C-acyltransferase(decarboxylating, oxoacyl- and enoyl-reducing and thioester-hydrolysing) | H(+) + trans-Hexadec-2-enoyl-[acp] + NADPH <-> NADP(+) + palmitoyl-[acyl-carrier protein] | intracellular | 1.3.1.10, 2.3.1.85 | MCC_03355 | -
MNXR192_i: R07763 | H(+) + 3-Oxostearoyl-[acp] + NADPH <-> 3-Hydroxyoctadecanoyl-[acp] + NADP(+) | intracellular | 1.1.1.100 | MCC_07225 | -
MNXR148_i: R07764 | H2O + (2E)-Octadecenoyl-[acp] <-> 3-Hydroxyoctadecanoyl-[acp] | intracellular | 4.2.1.134 | MCC_00690 | -
MNXR190_i: (3R)-3-Hydroxypalmitoyl-[acyl-carrier-protein]:NADP+ oxidoreductase | H(+) + 3-oxopalmitoyl-[acyl-carrier protein] + NADPH <-> (3R)-3-Hydroxypalmitoyl-[acyl-carrier protein] + NADP(+) | intracellular | 1.1.1.100, 2.3.1.85, 2.3.1.86 | MCC_07225 | -
MNXR146_i: (3R)-3-Hydroxypalmitoyl-[acyl-carrier-protein] hydro-lyase | H2O + trans-Hexadec-2-enoyl-[acp] <-> (3R)-3-Hydroxypalmitoyl-[acyl-carrier protein] | intracellular | 2.3.1.85, 2.3.1.86, 4.2.1.59, 4.2.1.61 | MCC_00690 | -
MNXR188_i: (3R)-3-Hydroxytetradecanoyl-[acyl-carrier-protein]:NADP+ oxidoreductase | H(+) + 3-Oxotetradecanoyl-[acp] + NADPH <-> (3R)-3-Hydroxytetradecanoyl-[acyl-carrier protein] + NADP(+) | intracellular | 1.1.1.100, 2.3.1.85, 2.3.1.86 | MCC_07225 | -
MNXR144_i: (3R)-3-Hydroxypalmitoyl-[acyl-carrier-protein] hydro-lyase | H2O + trans-Tetradec-2-enoyl-[acp] <-> (3R)-3-Hydroxytetradecanoyl-[acyl-carrier protein] | intracellular | 2.3.1.85, 2.3.1.86, 4.2.1.59, 4.2.1.61 | MCC_00690 | -
MNXR186_i: (3R)-3-Hydroxydodecanoyl-[acyl-carrier-protein]:NADP+ oxidoreductase | H(+) + 3-Oxododecanoyl-[acp] + NADPH <-> (R)-3-Hydroxydodecanoyl-[acp] + NADP(+) | intracellular | 1.1.1.100, 2.3.1.85, 2.3.1.86 | MCC_07225 | -
MNXR142_i: (3R)-3-Hydroxybutanoyl-[acyl-carrier-protein] hydro-lyase | H2O + trans-Dodec-2-enoyl-[acp] <-> (R)-3-Hydroxydodecanoyl-[acp] | intracellular | 2.3.1.85, 2.3.1.86, 4.2.1.58, 4.2.1.59, 4.2.1.60, 4.2.1.61 | MCC_00690 | -
MNXR185_i: (3R)-3-Hydroxydecanoyl-[acyl-carrier-protein]:NADP+ oxidoreductase | H(+) + 3-Oxodecanoyl-[acp] + NADPH <-> (3R)-3-Hydroxydecanoyl-[acyl-carrier protein] + NADP(+) | intracellular | 1.1.1.100, 2.3.1.85, 2.3.1.86 | MCC_07225 | -
MNXR141_i: (3R)-3-Hydroxybutanoyl-[acyl-carrier-protein] hydro-lyase | H2O + trans-Dec-2-enoyl-[acp] <-> (3R)-3-Hydroxydecanoyl-[acyl-carrier protein] | intracellular | 2.3.1.85, 2.3.1.86, 4.2.1.58, 4.2.1.59, 4.2.1.60, 4.2.1.61 | MCC_00690 | -
MNXR196_i: (3R)-3-Hydroxyoctanoyl-[acyl-carrier-protein]:NADP+ oxidoreductase | H(+) + 3-Oxooctanoyl-[acp] + NADPH <-> (3R)-3-Hydroxyoctanoyl-[acyl-carrier protein] + NADP(+) | intracellular | 1.1.1.100, 2.3.1.85, 2.3.1.86 | MCC_07225 | -
MNXR152_i: (3R)-3-Hydroxybutanoyl-[acyl-carrier-protein] hydro-lyase | H2O + trans-Oct-2-enoyl-[acp] <-> (3R)-3-Hydroxyoctanoyl-[acyl-carrier protein] | intracellular | 2.3.1.85, 2.3.1.86, 4.2.1.58, 4.2.1.59, 4.2.1.61 | MCC_00690 | -
MNXR195_i: (3R)-3-Hydroxyhexanoyl-[acyl-carrier-protein]:NADP+ oxidoreductase | H(+) + 3-Oxohexanoyl-[acp] + NADPH <-> (R)-3-Hydroxyhexanoyl-[acp] + NADP(+) | intracellular | 1.1.1.100, 2.3.1.85, 2.3.1.86 | MCC_07225 | -
MNXR151_i: (3R)-3-Hydroxybutanoyl-[acyl-carrier-protein] hydro-lyase | H2O + trans-Hex-2-enoyl-[acp] <-> (R)-3-Hydroxyhexanoyl-[acp] | intracellular | 2.3.1.85, 2.3.1.86, 4.2.1.58, 4.2.1.59 | MCC_00690 | -
MNXR15709_i: (3R)-3-Hydroxybutanoyl-[acyl-carrier protein]:NADP+ oxidoreductase | H(+) + acetoacetyl-[acyl-carrier protein] + NADPH <-> NADP(+) + (3R)-3-Hydroxybutanoyl-[acyl-carrier protein] | intracellular | 1.1.1.100, 2.3.1.85, 2.3.1.86 | MCC_07225 | -
MNXR7646_i: (3R)-3-Hydroxybutanoyl-[acyl-carrier-protein] hydro-lyase | H2O + But-2-enoyl-[acyl-carrier protein] <-> (3R)-3-Hydroxybutanoyl-[acyl-carrier protein] | intracellular | 4.2.1.58, 4.2.1.59 | MCC_00690 | -
MNXR1832_i: Tetradecanoyl-[acyl-carrier protein]:malonyl-CoA C-acyltransferase(decarboxylating, oxoacyl- and enoyl-reducing and thioester-hydrolysing) | H(+) + trans-Tetradec-2-enoyl-[acp] + NADPH <-> NADP(+) + myristoyl-[acyl-carrier protein] | intracellular | 1.3.1.10, 2.3.1.85 | MCC_03355 | -
MNXR36129_i: Tetradecanoyl-[acyl-carrier protein]:malonyl-[acyl-carrier-protein] C-acyltransferase (decarboxylating) | CO(2) + 3-oxopalmitoyl-[acyl-carrier protein] + holo-[acyl-carrier protein] <-> carboxyacetyl-[acyl-carrier protein] + myristoyl-[acyl-carrier protein] | intracellular | 2.3.1.179, 2.3.1.180, 2.3.1.41, 2.3.1.85, 2.3.1.86 | MCC_07215 | -
MNXR36022_i: Acyl-[acyl-carrier-protein]:malonyl-[acyl-carrier-protein] C-acyltransferase (decarboxylating) | acetyl-[acyl-carrier protein] + carboxyacetyl-[acyl-carrier protein] <-> acetoacetyl-[acyl-carrier protein] + CO(2) + holo-[acyl-carrier protein] | intracellular | 2.3.1.179, 2.3.1.180, 2.3.1.41, 2.3.1.85, 2.3.1.86 | MCC_07160 or MCC_07215 | -
MNXR35617_i: acetyl-CoA:[acyl-carrier-protein] S-acetyltransferase | CoA + acetyl-[acyl-carrier protein] <-> acetyl-CoA(4-) + holo-[acyl-carrier protein] | intracellular | 2.3.1.179, 2.3.1.180, 2.3.1.38, 2.3.1.41, 2.3.1.85, 2.3.1.86 | MCC_07160 | -
MNXR54913_i: dodecanoyl-[acyl-carrier-protein]:malonyl-[acyl-carrier-protein] C-acyltransferase (decarboxylating) | CO(2) + 3-Oxotetradecanoyl-[acp] + holo-[acyl-carrier protein] <-> carboxyacetyl-[acyl-carrier protein] + a dodecanoyl-[acp] | intracellular | 2.3.1.179, 2.3.1.180, 2.3.1.41, 2.3.1.85, 2.3.1.86 | MCC_07215 | -
MNXR55308_i: Dodecanoyl-[acyl-carrier protein]:malonyl-CoA C-acyltransferase(decarboxylating, oxoacyl- and enoyl-reducing) | H(+) + NADH(2-) + trans-Dodec-2-enoyl-[acp] <-> a dodecanoyl-[acp] + NAD(+) | intracellular | 1.3.1.9, 2.3.1.86 | MCC_03355 | -
MNXR55309_i: Dodecanoyl-[acyl-carrier protein]: malonyl-CoA C-acyltransferase(decarboxylating, oxoacyl- and enoyl-reducing and thioester-hydrolysing) | H(+) + trans-Dodec-2-enoyl-[acp] + NADPH <-> NADP(+) + a dodecanoyl-[acp] | intracellular | 1.3.1.10, 2.3.1.85 | MCC_03355 | -
MNXR1826_i: Decanoyl-[acyl-carrier protein]:malonyl-CoA C-acyltransferase(decarboxylating, oxoacyl- and enoyl-reducing and thioester-hydrolysing) | H(+) + trans-Dec-2-enoyl-[acp] + NADPH <-> decanoyl-[acyl-carrier protein] + NADP(+) | intracellular | 1.3.1.10, 2.3.1.85 | MCC_03355 | -
MNXR36128_i: Decanoyl-[acyl-carrier protein]:malonyl-[acyl-carrier-protein] C-acyltransferase (decarboxylating) | CO(2) + 3-Oxododecanoyl-[acp] + holo-[acyl-carrier protein] <-> decanoyl-[acyl-carrier protein] + carboxyacetyl-[acyl-carrier protein] | intracellular | 2.3.1.179, 2.3.1.180, 2.3.1.41, 2.3.1.85, 2.3.1.86 | MCC_07215 | -
MNXR1825_i: Decanoyl-[acyl-carrier protein]:malonyl-CoA C-acyltransferase(decarboxylating, oxoacyl- and enoyl-reducing) | H(+) + NADH(2-) + trans-Dec-2-enoyl-[acp] <-> decanoyl-[acyl-carrier protein] + NAD(+) | intracellular | 1.3.1.9, 2.3.1.86 | MCC_03355 | -
MNXR1831_i: Tetradecanoyl-[acyl-carrier protein]:malonyl-CoA C-acyltransferase(decarboxylating, oxoacyl- and enoyl-reducing) | H(+) + NADH(2-) + trans-Tetradec-2-enoyl-[acp] <-> myristoyl-[acyl-carrier protein] + NAD(+) | intracellular | 1.3.1.9, 2.3.1.86 | MCC_03355 | -
MNXR1847_i: Octanoyl-[acyl-carrier protein]:malonyl-CoA C-acyltransferase(decarboxylating, oxoacyl- and enoyl-reducing) | H(+) + NADH(2-) + trans-Oct-2-enoyl-[acp] <-> NAD(+) + octanoyl-[acyl-carrier protein] | intracellular | 1.3.1.9, 2.3.1.86 | MCC_03355 | -
MNXR1845_i: Hexanoyl-[acyl-carrier protein]:malonyl-CoA C-acyltransferase(decarboxylating, oxoacyl- and enoyl-reducing) | H(+) + NADH(2-) + trans-Hex-2-enoyl-[acp] <-> Hexanoyl-[acp] + NAD(+) | intracellular | 1.3.1.9, 2.3.1.86 | MCC_03355 | -
MNXR36126_i: hexanoyl-[acyl-carrier protein]:malonyl-[acyl-carrier-protein] C-acyltransferase (decarboxylating) | CO(2) + 3-Oxooctanoyl-[acp] + holo-[acyl-carrier protein] <-> carboxyacetyl-[acyl-carrier protein] + Hexanoyl-[acp] | intracellular | 2.3.1.179, 2.3.1.180, 2.3.1.41, 2.3.1.85, 2.3.1.86 | MCC_07215 | -
MNXR1846_i: Hexanoyl-[acyl-carrier protein]:oxoacyl- and enoyl-reducing and thioester-hydrolysing) | H(+) + trans-Hex-2-enoyl-[acp] + NADPH <-> Hexanoyl-[acp] + NADP(+) | intracellular | 1.3.1.10, 2.3.1.85 | MCC_03355 | -
MNXR1848_i: Octanoyl-[acyl-carrier protein]:malonyl-CoA C-acyltransferase(decarboxylating, oxoacyl- and enoyl-reducing and thioester-hydrolysing) | H(+) + trans-Oct-2-enoyl-[acp] + NADPH <-> NADP(+) + octanoyl-[acyl-carrier protein] | intracellular | 1.3.1.10, 2.3.1.85 | MCC_03355 | -
MNXR1844_i: Butyryl-[acyl-carrier protein]:malonyl-CoA C-acyltransferase(decarboxylating, oxoacyl- and enoyl-reducing and thioester-hydrolysing) | H(+) + But-2-enoyl-[acyl-carrier protein] + NADPH <-> Butyryl-[acp] + NADP(+) | intracellular | 1.3.1.10 | MCC_03355 | -
MNXR36125_i: butyryl-[acyl-carrier protein]:malonyl-[acyl-carrier-protein] C-acyltransferase (decarboxylating) | CO(2) + 3-Oxohexanoyl-[acp] + holo-[acyl-carrier protein] <-> carboxyacetyl-[acyl-carrier protein] + Butyryl-[acp] | intracellular | 2.3.1.179, 2.3.1.180, 2.3.1.41, 2.3.1.85, 2.3.1.86 | MCC_07215 | -
MNXR1843_i: Butyryl-[acyl-carrier protein]:malonyl-CoA C-acyltransferase(decarboxylating, oxoacyl- and enoyl-reducing) | H(+) + NADH(2-) + But-2-enoyl-[acyl-carrier protein] <-> Butyryl-[acp] + NAD(+) | intracellular | 1.3.1.9, 2.3.1.86 | MCC_03355 | -
MNXR36127_i: Octanoyl-[acyl-carrier protein]:malonyl-[acyl-carrier-protein] C-acyltransferase (decarboxylating) | CO(2) + 3-Oxodecanoyl-[acp] + holo-[acyl-carrier protein] <-> carboxyacetyl-[acyl-carrier protein] + octanoyl-[acyl-carrier protein] | intracellular | 2.3.1.179, 2.3.1.180, 2.3.1.41, 2.3.1.85, 2.3.1.86 | MCC_07215 | -
MNXR35619_i: Malonyl-CoA:[acyl-carrier-protein] S-malonyltransferase | CoA + carboxyacetyl-[acyl-carrier protein] <-> malonyl-CoA(5-) + holo-[acyl-carrier protein] | intracellular | 2.3.1.0, 2.3.1.39, 2.3.1.85, 2.3.1.86 | MCC_06765 | -

Genes: MCC_03355, MCC_00690, MCC_07215, MCC_07225, MCC_07160, MCC_06765, MCC_00885